Cardiolipin Biosynthesis CL(16:0/18:0/22:5(7Z,10Z,13Z,16Z,19Z)/22:6(4Z,7Z,10Z,13Z,16Z,19Z)) (SMP0206062)

Organism: Homo sapiens
Category: Metabolite Pathway / Metabolic

Description
Cardiolipin (CL) is an important component of the inner mitochondrial membrane where it constitutes about 20% of the total lipid composition. It is essential for the optimal function of numerous enzymes that are involved in mitochondrial energy metabolism (Wikipedia). Cardiolipin biosynthesis occurs mainly in the mitochondria, but there also exists an alternative synthesis route for CDP-diacylglycerol that takes place in the endoplasmic reticulum. This second route may supplement this pathway. All membrane-localized enzymes are coloured dark green in the image. First, dihydroxyacetone phosphate (or glycerone phosphate) from glycolysis is used by the cytosolic enzyme glycerol-3-phosphate dehydrogenase [NAD(+)] to synthesize sn-glycerol 3-phosphate. Second, the mitochondrial outer membrane enzyme glycerol-3-phosphate acyltransferase esterifies an acyl-group to the sn-1 position of sn-glycerol 3-phosphate to form 1-acyl-sn-glycerol 3-phosphate (lysophosphatidic acid or LPA). Third, the enzyme 1-acyl-sn-glycerol-3-phosphate acyltransferase converts LPA into phosphatidic acid (PA or 1,2-diacyl-sn-glycerol 3-phosphate) by esterifying an acyl-group to the sn-2 position of the glycerol backbone. PA is then transferred to the inner mitochondrial membrane to continue cardiolipin synthesis. Fourth, magnesium-dependent phosphatidate cytidylyltransferase catalyzes the conversion of PA into CDP-diacylglycerol. Fifth, CDP-diacylglycerol--glycerol-3-phosphate 3-phosphatidyltransferase synthesizes phosphatidylglycerophosphate (PGP). Sixth, phosphatidylglycerophosphatase and protein-tyrosine phosphatase dephosphorylates PGP to form phosphatidylglycerol (PG). Last, cardiolipin synthase catalyzes the synthesis of cardiolipin by transferring a phosphatidyl group from a second CDP-diacylglycerol to PG. It requires a divalent metal cation cofactor.

Reactions among these elements
1. Dihydroxyacetone phosphate + NADH => Glycerol 3-phosphate + NAD; catalyst: Glycerol-3-phosphate dehydrogenase [NAD(+)], cytoplasmic (GPD1)
2. LysoPA(16:0/0:0) + Stearoyl-CoA => PA(16:0/18:0) + Coenzyme A; catalyst: 1-Acyl-sn-glycerol-3-phosphate acyltransferase epsilon (AGPAT5)
3. Cytidine triphosphate + PA(16:0/18:0) => Pyrophosphate + CDP-DG(16:0/18:0); catalyst: Phosphatidate cytidylyltransferase 2 (CDS2)
4. CDP-DG(16:0/18:0) + Glycerol 3-phosphate => PGP(16:0/18:0) + Cytidine monophosphate; catalyst: CDP-diacylglycerol--glycerol-3-phosphate 3-phosphatidyltransferase, mitochondrial (PGS1)

Proteins
Glycerol-3-phosphate dehydrogenase [NAD(+)], cytoplasmic (GPD1, P21695); 1-Acyl-sn-glycerol-3-phosphate acyltransferase epsilon (AGPAT5, Q9NUQ2); Phosphatidate cytidylyltransferase 2 (CDS2, O95674); CDP-diacylglycerol--glycerol-3-phosphate 3-phosphatidyltransferase, mitochondrial (PGS1, Q32NB8); Phosphatidylglycerophosphatase and protein-tyrosine phosphatase 1 (PTPMT1, Q8WUK0); Cardiolipin synthase (CRLS1, Q9UJA2); Glycerol-3-phosphate acyltransferase

Genes in the diagram
GPAM

Metabolites
CDP-DG(16:0/18:0); CDP-DG(22:5(7Z,10Z,13Z,16Z,19Z)/22:6(4Z,7Z,10Z,13Z,16Z,19Z)); Coenzyme A; Cytidine monophosphate; Cytidine triphosphate; Dihydroxyacetone phosphate; Glycerol 3-phosphate; Hydrogen Ion; LysoPA(16:0/0:0); NAD; NADH; PA(16:0/18:0); PG(16:0/16:0); PGP(16:0/18:0); Phosphate; Pyrophosphate; Stearoyl-CoA; Water

References
PMID 16678169, PMID 21173190, PMID 22409430, PMID 16460752, PMID 24549054, PMID 7772607, PMID 14702039, PMID 17974005